Bacteroides xylanisolvens SD CC 1b (cgj-tang/MAMBO_MCMC_run): Citric Acid Cycle
Organism: Bacteroides xylanisolvens SD CC 1b
13 reactions and 15 genes.
The model file names no subsystems; reactions are grouped by the subsystem or pathway that their identifiers have in BiGG, VMH, KEGG or MetaCyc, so a group may be only a fragment of its pathway.

- Citrate ⇌ Isocitrate in the cytosol. aconitase (EC 4.2.1.3), encoded by 702447.3.peg.4240.
- cis-Aconitate + H2O ⇌ Isocitrate in the cytosol. aconitase (half-reaction B, Isocitrate hydro-lyase) (EC 4.2.1.3), encoded by 0000000.0.peg.4240.
- Isocitrate + NADP+ → 2-Oxoglutarate + CO2 + NADPH in the cytosol. isocitrate dehydrogenase (NADP) (EC 1.1.1.42), encoded by 702447.3.peg.4239.
- Citrate ⇌ cis-Aconitate + H2O in the cytosol. aconitase (half-reaction A, Citrate hydro-lyase) (EC 4.2.1.3), encoded by 0000000.0.peg.4240.
- Citrate + CoA + H+ ⇌ Acetyl-CoA + H2O + Oxaloacetate in the cytosol. Oxaloacetate synthase, reversible (EC 2.3.3.1, 2.3.3.3, 4.1.3.7), encoded by 702447.3.peg.4238.
- (S)-malate(2-) + NAD+ ⇌ H+ + NADH + Oxaloacetate in the cytosol. malate dehydrogenase (EC 1.1.1.37), encoded by 702447.3.peg.1020 or 702447.3.peg.4375.
- ATP + Oxaloacetate ⇌ ADP + CO2 + Phosphoenolpyruvate in the cytosol. phosphoenolpyruvate carboxykinase (EC 4.1.1.49), encoded by 702447.3.peg.3809.
- Fumarate + Menaquinol 8 → Menaquinone 8 + Succinate in the cytosol. fumarate reductase (EC 1.3.99.1), encoded by 0000000.0.peg.523 and 0000000.0.peg.524.
- Menaquinone 8 + Succinate → Fumarate + Menaquinol 8 in the cytosol. succinate dehydrogenase (irreversible) (menaquinone8), encoded by 702447.3.peg.523 and 702447.3.peg.524 and 702447.3.peg.525.
- 2-Demethylmenaquinol 8 + Fumarate → 2-Demethylmenaquinone 8 + Succinate in the cytosol. fumarate reductase (EC 1.3.99.1), encoded by 0000000.0.peg.523 and 0000000.0.peg.524.
- FAD + Succinate ⇌ FADH2 + Fumarate in the cytosol. succinate dehydrogenase (EC 1.3.5.2), encoded by 0000000.0.peg.523 and 0000000.0.peg.524.
- Fumarate + H2O ⇌ (S)-malate(2-) in the cytosol. fumarase (EC 4.2.1.2), encoded by 702447.3.peg.3073.
- ATP + CoA + Succinate ⇌ ADP + phosphate + Succinyl-CoA in the cytosol. succinyl-CoA synthetase (ADP-forming) (EC 6.2.1.5), encoded by 702447.3.peg.2700 and 702447.3.peg.2701.

Genes: 702447.3.peg.4240, 0000000.0.peg.4240, 0000000.0.peg.523, 0000000.0.peg.524, 702447.3.peg.3073, 702447.3.peg.4239, 702447.3.peg.1020, 702447.3.peg.4375, 702447.3.peg.4238, 702447.3.peg.3809, 702447.3.peg.523, 702447.3.peg.524, 702447.3.peg.525, 702447.3.peg.2700, 702447.3.peg.2701